Cardiolipin Biosynthesis CL(14:0/16:0/16:1(9Z)/18:1(11Z)) (SMP0008136, PW008994)

Organism: Saccharomyces cerevisiae
Category: Metabolic

Description:
The biosynthesis of cardiolipin (CL) begins in the endoplasmic reticulum. Glycerone phosphate interacts with an NADPH resulting in the release of NADP and glycerol 3-phosphate. Glycerol 3-phosphate reacts with glycerol-3-phosphate O-acyltransferase resulting in the release of 1-acyl-sn-glycerol 3-phosphate (lysophosphatidic acid or LysoPA). The resulting compound reacts with an acyl-CoA via lysophosphatidate acyltransferase, resulting in the release of a phosphatidic acid (PA or 1,2-diacyl-sn-glycerol 3-phosphate). Phosphatidic acid is transported to the mitochondrial outer membrane. Once in, it gets transported into the mitochondrial inner membrane. The phosphatidic acid reacts with cytidine triphosphate through a phosphatidate cytidyltransferase resulting in the release of a CDP-diacylglycerol (CDP-DG). The resulting compound reacts with a glycerol 3-phosphate through a CDP-diacylglycerol-glycerol-3-phosphate 3-phosphatidyltransferase resulting in the release of cytidine monophosphate and phosphatidylglycerophosphate (PGP). PGP reacts with phosphatidylglycerophosphatase GEP4 resulting in the release of phosphatidylglycerol (PG). PG reacts with a CDP-DG through a cardiolipin synthase resulting in the release of CL and cytidine monophosphate. Cardiolipin remodelling begins with the removal of an acyl chain to form 1-monolysocardiolipin (1-MLCL) via the lipase Cld1p. This is followed by the enzyme Taz1p transferring an acyl chain from a phospholipid (e.g. phosphatidylcholine) to reform cardiolipin.

Proteins:
Glycerol-3-phosphate O-acyltransferase 2 (GPT2, P36148); Glycerol-3-phosphate O-acyltransferase 1 (SCT1, P32784); acyl-CoA:lyso-phospholipid acyltransferase (ALE1, Q08548); Probable 1-acyl-sn-glycerol-3-phosphate acyltransferase (SLC1, P33333); Lipase 4 (TGL4, P36165); Lysophosphatidic acid:oleoyl-CoA acyltransferase 1 (LOA1, Q06508); Lipase 5 (TGL5, Q12043); CDP-diacylglycerol--glycerol-3-phosphate 3-phosphatidyltransferase (PGS1, P25578); Phosphatidate cytidylyltransferase, mitochondrial (TAM41, P53230); Phosphatidylglycerophosphatase GEP4, mitochondrial (GEP4, P38812); Protein UPS1, mitochondrial (UPS1, Q05776); Mitochondrial distribution and morphology protein 34 (MDM34, P53083); Phosphatidate cytidylyltransferase (CDS1, P38221); Mitochondrial distribution and morphology protein 35 (MDM35, O60200); Maintenance of mitochondrial morphology protein 1 (MMM1, P41800); Mitochondrial distribution and morphology protein 10 (MDM10, P18409); Mitochondrial distribution and morphology protein 12 (MDM12, Q92328); Cardiolipin synthase (CMP-forming) (CRD1, Q07560); lipase Cldp1 (CENPK1137D_3078, N1P9W4); transacylase Taz1p (CENPK1137D_1833, N1NWI7)

Metabolites:
(2E)-Hexadecenoyl-CoA; 1-MLCL(0:0/14:0/16:0/16:1(9Z)); 1-palmitoylglycerol 3-phosphate; 2-MLCL(14:0/16:0/16:1(9Z)/0:0); CDP-DG(14:0/16:0); CDP-DG(16:1(9Z)/18:1(11Z)); CL(14:0/16:0/16:1(9Z)/18:1(11Z)); Coenzyme A; Cytidine monophosphate; Cytidine triphosphate; Glycerol 3-phosphate; Glycerone phosphate; Hydrogen Ion; NADP; NADPH; PA(14:0/16:0); PG(14:0/16:0); PGP(14:0/16:0); Palmityl-CoA; Phosphate; Pyrophosphate; Water

Steps:
1. Hydrogen Ion + Glycerone phosphate + NADPH => NADP + Glycerol 3-phosphate
2. (2E)-Hexadecenoyl-CoA + Glycerol 3-phosphate => Coenzyme A + 1-palmitoylglycerol 3-phosphate; catalysed by Glycerol-3-phosphate O-acyltransferase (GPT2, SCT1)
3. Palmityl-CoA + 1-palmitoylglycerol 3-phosphate => Coenzyme A + PA(14:0/16:0); catalysed by oleoyl-CoA: lysophosphatidate acyltransferase (LOA1, ALE1, TGL4, SLC1, TGL5)
4. Transport: PA(14:0/16:0) [Mitochondrial Outer Membrane] => PA(14:0/16:0) [Inner Membrane]; transporter: Ups1/Mdm35p heterodimer (UPS1, MDM35)
5. Transport: PA(14:0/16:0) [Endoplasmic Reticulum] => PA(14:0/16:0) [Mitochondrial Outer Membrane]; transporter: ERMES COMPLEX (MMM1, MDM12, MDM10, MDM34)
6. Cytidine triphosphate + Hydrogen Ion + PA(14:0/16:0) => CDP-DG(14:0/16:0) + Pyrophosphate; catalysed by Phosphatidate cytidylyltransferase (CDS1, TAM41); EC 2.7.7.41
7. CDP-DG(14:0/16:0) + Glycerol 3-phosphate => PGP(14:0/16:0) + Cytidine monophosphate + Hydrogen Ion; catalysed by CDP-diacylglycerol--glycerol-3-phosphate 3-phosphatidyltransferase (PGS1); EC 2.7.8.5
8. PGP(14:0/16:0) + Water => PG(14:0/16:0) + Phosphate; catalysed by Phosphatidylglycerophosphatase GEP4, mitochondrial (GEP4); EC 3.1.3.27
9. CDP-DG(16:1(9Z)/18:1(11Z)) + PG(14:0/16:0) => Cytidine monophosphate + Hydrogen Ion + CL(14:0/16:0/16:1(9Z)/18:1(11Z)); catalysed by Cardiolipin synthase (CMP-forming) (CRD1); EC 2.7.8.41
10. CL(14:0/16:0/16:1(9Z)/18:1(11Z)) => CL(14:0/16:0/16:1(9Z)/18:1(11Z)) (the change is not specified)
11. CL(14:0/16:0/16:1(9Z)/18:1(11Z)) => 1-MLCL(0:0/14:0/16:0/16:1(9Z)); catalysed by lipase Cldp1 (CENPK1137D_3078)
12. 1-MLCL(0:0/14:0/16:0/16:1(9Z)) => 2-MLCL(14:0/16:0/16:1(9Z)/0:0)
13. 2-MLCL(14:0/16:0/16:1(9Z)/0:0) => 2-MLCL(14:0/16:0/16:1(9Z)/0:0) (the change is not specified)
14. 2-MLCL(14:0/16:0/16:1(9Z)/0:0) => CL(14:0/16:0/16:1(9Z)/18:1(11Z)); catalysed by transacylase Taz1p (CENPK1137D_1833)